KBase model GCF_001027285.1: Valine, leucine and isoleucine degradation
Organism: Archangium gephyra
21 reactions and 35 genes.
The model file names no subsystems; reactions are grouped by the subsystem or pathway that their identifiers have in BiGG, VMH, KEGG or MetaCyc, so a group may be only a fragment of its pathway.

reaction | equation | compartment | EC | gene rule | PMID
rxn02933_c0: (2S,3S)-3-hydroxy-2-methylbutanoyl-CoA:NAD+ oxidoreductase | NAD + 2-methyl-3-hydroxy-butyryl-CoA <-> NADH + H+ + 2-Methylacetoacetyl-CoA | cytosol | 1.1.1.178, 1.1.1.35 | AA314_RS17985 and AA314_RS34325 and AA314_RS17125 | -
rxn00676_c0: acetyl-CoA:propanoyl-CoA 2-C-acetyltransferase | Acetyl-CoA + Propionyl-CoA <-> CoA + 2-Methylacetoacetyl-CoA | cytosol | 2.3.1.16, 2.3.1.9 | AA314_RS41610 and AA314_RS22335 and AA314_RS50995 and AA314_RS20555 and AA314_RS17990 and AA314_RS32815 and AA314_RS17120 and AA314_RS26900 | -
rxn01925_c0: 2-methylpropanoyl-CoA:enzyme N6-(dihydrolipoyl)lysine S-(2-methylpropanoyl)transferase | Dihydrolipoamide + Isobutyryl-CoA <-> CoA + S-(2-Methylpropionyl)-dihydrolipoamide | cytosol | 2.3.1.168 | AA314_RS18655 and AA314_RS30345 and AA314_RS46170 | -
rxn07431_c0: rxn07431 | Lipoamide + 2-Methyl-1-hydroxypropyl-TPP <-> TPP + S-(2-Methylpropionyl)-dihydrolipoamide | cytosol | 1.2.4.4 | AA314_RS21505 and AA314_RS21500 | -
rxn07434_c0: rxn07434 | TPP + H+ + 3MOP -> CO2 + 2-Methyl-1-hydroxybutyl-TPP | cytosol | 1.2.4.4 | AA314_RS21505 and AA314_RS21500 | -
rxn07435_c0: rxn07435 | Lipoamide + 2-Methyl-1-hydroxybutyl-TPP <-> TPP + S-(2-Methylbutanoyl)-dihydrolipoamide-E | cytosol | 1.2.4.4 | AA314_RS21505 and AA314_RS21500 | -
rxn07433_c0: rxn07433 | Lipoamide + 3-Methyl-1-hydroxybutyl-TPP <-> TPP + S-(3-Methylbutanoyl)-dihydrolipoamide-E | cytosol | 1.2.4.4 | AA314_RS21505 and AA314_RS21500 | -
rxn07430_c0: rxn07430 | TPP + H+ + 3-Methyl-2-oxobutanoate -> CO2 + 2-Methyl-1-hydroxypropyl-TPP | cytosol | 1.2.4.4 | AA314_RS21505 and AA314_RS21500 | -
rxn07432_c0: rxn07432 | TPP + H+ + 4MOP <-> CO2 + 3-Methyl-1-hydroxybutyl-TPP | cytosol | 1.2.4.4 | AA314_RS21505 and AA314_RS21500 | -
rxn06586_c0: 3-methylbutanoyl-CoA:enzyme N6-(dihydrolipoyl)lysine S-(3-methylbutanoyl)transferase | Dihydrolipoamide + Isovaleryl-CoA <-> CoA + S-(3-Methylbutanoyl)-dihydrolipoamide-E | cytosol | 2.3.1.168 | AA314_RS30345 and AA314_RS18655 and AA314_RS46170 | -
rxn06335_c0: (S)-2-methylbutanoyl-CoA:enzyme N6-(dihydrolipoyl)lysine S-(2-methylbutanoyl)transferase | Dihydrolipoamide + 2-Methylbutyryl-CoA <-> CoA + S-(2-Methylbutanoyl)-dihydrolipoamide-E | cytosol | 2.3.1.168 | AA314_RS30345 and AA314_RS18655 and AA314_RS46170 | -
rxn01504_c0: (S)-3-Hydroxy-3-methylglutaryl-CoA hydro-lyase (trans-3-methylglutaconyl-CoA-forming) | HMG-CoA <-> H2O + 3-Methylglutaconyl-CoA | cytosol | 4.2.1.18 | AA314_RS26360 and AA314_RS33915 | -
rxn02889_c0: 3-Methylcrotonoyl-CoA:carbon-dioxide ligase (ADP-forming) | ATP + H2CO3 + Dimethylacryloyl-CoA <-> ADP + Phosphate + H+ + 3-Methylglutaconyl-CoA | cytosol | 6.4.1.4 | AA314_RS22570 and AA314_RS26750 and AA314_RS38055 and AA314_RS39045 | -
rxn01575_c0: L-Isoleucine:2-oxoglutarate aminotransferase | 2-Oxoglutarate + L-Isoleucine <-> L-Glutamate + 3MOP | cytosol | 2.6.1.42 | AA314_RS01475 | -
rxn00903_c0: L-Valine:2-oxoglutarate aminotransferase | 2-Oxoglutarate + L-Valine <-> L-Glutamate + 3-Methyl-2-oxobutanoate | cytosol | 2.6.1.42, 2.6.1.6 | AA314_RS01475 | -
rxn00806_c0: L-Leucine:2-oxoglutarate aminotransferase | 2-Oxoglutarate + L-Leucine <-> L-Glutamate + 4MOP | cytosol | 2.6.1.42, 2.6.1.6, 2.6.1.67 | AA314_RS01475 | -
rxn02949_c0: (S)-3-Hydroxyisobutyryl-CoA hydro-lyase | H2O + Methacrylyl-CoA <-> (S)-3-Hydroxyisobutyryl-CoA | cytosol | 4.2.1.17 | AA314_RS01485 or (AA314_RS40370 and AA314_RS08775 and AA314_RS17125 and AA314_RS31435 and AA314_RS39035 and AA314_RS48510 and AA314_RS11640 and AA314_RS40895 and AA314_RS31090 and AA314_RS34325) | -
rxn02934_c0: (2S,3S)-3-Hydroxy-2-methylbutanoyl-CoA hydro-liase | 2-methyl-3-hydroxy-butyryl-CoA <-> H2O + Tiglyl-CoA | cytosol | 4.2.1.17 | (AA314_RS08775 and AA314_RS40370 and AA314_RS17125 and AA314_RS39035 and AA314_RS31435 and AA314_RS48510 and AA314_RS40895 and AA314_RS11640 and AA314_RS31090 and AA314_RS34325) or AA314_RS17985 | -
rxn01996_c0: Methylmalonyl-CoA epimerase | L-methylmalonyl-CoA <-> D-methylmalonyl-CoA | cytosol | 5.1.99.1 | AA314_RS34140 | -
rxn00602_c0: (R)-Methylmalonyl-CoA CoA-carbonylmutase | L-methylmalonyl-CoA <-> Succinyl-CoA | cytosol | 5.4.99.2 | AA314_RS11250 and AA314_RS26300 | -
rxn02866_c0: 3-Methylbutanoyl-CoA:(acceptor) 2,3-oxidoreductase | FADH2 + Dimethylacryloyl-CoA -> FAD + H+ + Isovaleryl-CoA | cytosol | 1.3.8.4, 1.3.99.10, 1.3.99.3 | - | -